Dioxin degradation in Geobacter uraniireducens (strain Rf4)
Subsystem of Path2Models BMID000000140962, a genome-scale metabolic model of Geobacter uraniireducens (strain Rf4). It holds 2 reactions and 5 genes.
The model assigns no subsystems; reactions are grouped by the KEGG pathway of their KEGG reaction, so a group may be only a fragment of its pathway. Arrows are two-way because the pipeline did not curate directions.

1. acetaldehyde:NAD+ oxidoreductase (CoA-acetylating), EC 1.2.1.10
   H(+) + NADH(2-) + acetyl-CoA(4-) ⇌ CoA + acetaldehyde + NAD(+)  (intracellular)
   Genes: MetaCyc_GI6A_1042_MONOMER or MetaCyc_GI6A_1599_MONOMER or MetaCyc_GI6A_3362_MONOMER or MetaCyc_GI6A_3587_MONOMER

2. R03966, EC 5.3.2.-, 5.3.2.6
   (3E)-2-oxohex-3-enedioate ⇌ (3E)-2-oxohex-3-enedioate  (intracellular)
   Genes: Gura_2466

Genes: Gura_2466, MetaCyc_GI6A_1042_MONOMER, MetaCyc_GI6A_1599_MONOMER, MetaCyc_GI6A_3362_MONOMER, MetaCyc_GI6A_3587_MONOMER